One subsystem of DL (cumbof/muODE), a genome-scale metabolic model of an organism or community that the file does not name: 5 reactions and 1 gene.

reaction | equation | compartment | EC | gene rule | PMID
acyl-CoA oxidase (octadecanoyl-CoA), peroxisomal | H+ + O2 + strcoa → H2O2 + (2E)-Octadecenoyl-CoA | cytosol | 1.3.3.6 | CP102280_1_2307 | -
acyl-CoA oxidase (hexadecanoyl-CoA), peroxisomal | O2 + Palmitoyl-CoA → H2O2 + (2E)-Hexadecenoyl-CoA | cytosol | 1.3.3.6 | CP102280_1_2307 | -
acyl-CoA oxidase | O2 + Myristoyl-CoA → H2O2 + (2E)-Tetradecenoyl-CoA | cytosol | 1.3.3.6 | CP102280_1_2307 | -
acyl-CoA oxidase (dodecanoyl-CoA), peroxisomal | O2 + Lauroyl-CoA → H2O2 + (2E)-Dodecenoyl-CoA | cytosol | 1.3.3.6 | CP102280_1_2307 | -
acyl-CoA oxidase (decanoyl-CoA), peroxisomal | O2 + Decanoyl-CoA → H2O2 + (2E)-Decenoyl-CoA | cytosol | 1.3.3.6 | CP102280_1_2307 | -

Subsystem: methyl ketone biosynthesis (engineered)